Pathway: Vitamin B6 metabolism - Alteromonas sp. D210916BOD_24
KEGG pathway altd00750
Organism: Alteromonas sp. D210916BOD_24 (Prokaryotes > Bacteria > other Gammaproteobacteria > Alteromonas)
Genes are placed on KEGG's reference pathway by orthology. The organism may not use every step.
Only part of this genome's gene assignments is listed here.
Class: Metabolism > Metabolism of cofactors and vitamins

Pyridoxal phosphate biosynthesis, erythrose-4P => pyridoxal-P (module M00124, complete in this genome):
1. D-Erythrose 4-phosphate <=> 4-Phospho-D-erythronate. D-Erythrose 4-phosphate + NAD+ + H2O <=> 4-Phospho-D-erythronate + NADH + H+ (R01825, EC 1.2.1.72). Catalysed by D-erythrose 4-phosphate dehydrogenase: epd (D210916_04860).
2. 4-Phospho-D-erythronate <=> 2-Oxo-3-hydroxy-4-phosphobutanoate. Reaction R04210.
3. 2-Oxo-3-hydroxy-4-phosphobutanoate <=> O-Phospho-4-hydroxy-L-threonine. O-Phospho-4-hydroxy-L-threonine + 2-Oxoglutarate <=> 2-Oxo-3-hydroxy-4-phosphobutanoate + L-Glutamate (R05085, EC 2.6.1.52). Catalysed by phosphoserine aminotransferase: serC (D210916_16010).
4. O-Phospho-4-hydroxy-L-threonine => 2-Amino-3-oxo-4-phosphonooxybutyrate. O-Phospho-4-hydroxy-L-threonine + NAD+ <=> 2-Amino-3-oxo-4-phosphonooxybutyrate + NADH + H+ (R05681, EC 1.1.1.262). Catalysed by 4-hydroxythreonine-4-phosphate dehydrogenase: pdxA (D210916_03920).
5. 2-Amino-3-oxo-4-phosphonooxybutyrate => 3-Amino-2-oxopropyl phosphate. 2-Amino-3-oxo-4-phosphonooxybutyrate <=> 3-Amino-2-oxopropyl phosphate + CO2 (R07406, EC 1.1.1.262). Catalysed by 4-hydroxythreonine-4-phosphate dehydrogenase: pdxA.
6. 3-Amino-2-oxopropyl phosphate => Pyridoxine phosphate. 3-Amino-2-oxopropyl phosphate + 1-Deoxy-D-xylulose 5-phosphate <=> Pyridoxine phosphate + Orthophosphate + 2 H2O (R05838, EC 2.6.99.2). Catalysed by pyridoxine 5-phosphate synthase: pdxJ (D210916_04010).
7. Pyridoxine phosphate => Pyridoxal phosphate. Reaction R00278.

Further reactions:
O-Phospho-4-hydroxy-L-threonine => 4-Hydroxy-L-threonine. O-Phospho-4-hydroxy-L-threonine + H2O <=> 4-Hydroxy-L-threonine + Orthophosphate (R05086, EC 4.2.3.1). Catalysed by threonine synthase: thrC (D210916_24260).

Modules complete in this genome:
Pyridoxal phosphate biosynthesis, erythrose-4P => pyridoxal-P (M00124)
